AGORA2 Streptococcus pneumoniae SPAR95: Pentose phosphate pathway
Organism: Streptococcus pneumoniae SPAR95
18 reactions and 15 genes.

reaction | equation | compartment | EC | gene rule | PMID
2-dehydro-3-deoxy-D-gluconate-6-phosphate | 2-Dehydro-3-deoxy-D-gluconate 6-phosphate <-> Glyceraldehyde 3-phosphate + Pyruvate | cytosol | 4.1.2.14 | 1159212.3.295_1.peg | -
2-Deoxy-D-ribose-5-phosphate acetaldehyde-lyase | 2-deoxy-D-ribose 5-phosphate(2-) <-> Acetaldehyde + Glyceraldehyde 3-phosphate | cytosol | 4.1.2.4 | SPAR95_RS07100 | -
Transketolase | alpha-D-Ribose 5-phosphate + D-xylulose 5-phosphate(2-) <-> Glyceraldehyde 3-phosphate + Sedoheptulose 7-phosphate | cytosol | 2.2.1.1 | 1159212.3.2066_43.peg or 1159212.3.2067_44.peg | -
Transketolase | D-Erythrose 4-phosphate + D-xylulose 5-phosphate(2-) <-> D-Fructose 6-phosphate + Glyceraldehyde 3-phosphate | cytosol | 2.2.1.1 | 1159212.3.2066_43.peg or 1159212.3.2067_44.peg | -
ATPSedoheptulose 7-phosphate 1-phosphotransferase | ATP + Sedoheptulose 7-phosphate -> ADP + H+ + Sedoheptulose 1,7-bisphosphate | cytosol | 2.7.1.11 | SPAR95_RS07390 | -
Sedoheptulose 1,7-bisphosphate D-glyceraldehyde-3-phosphate-lyase | Sedoheptulose 1,7-bisphosphate <-> Dihydroxyacetone phosphate + D-Erythrose 4-phosphate | cytosol | 4.1.2.13 | SPAR95_RS06030 | -
beta-D-Glucose-6-phosphateNADP+ 1-oxoreductase | beta-D-glucose 6-phosphate + NADP+ <-> 6-phospho-D-glucono-1,5-lactone + H+ + NADPH | cytosol | 1.1.1.49 | 1159212.3.1296_46.peg | -
6-Phosphogluconolactonase | 6-phospho-D-glucono-1,5-lactone + H2O -> 6-Phospho-D-gluconate + H+ | cytosol | 3.1.1.31 | 1159212.3.1432_32.peg | -
Phosphogluconate Dehydrogenase | 6-Phospho-D-gluconate + NADP+ -> CO2 + NADPH + D-ribulose 5-phosphate(2-) | cytosol | 1.1.1.351, 1.1.1.44 | 1159212.3.353_18.peg | -
Ribulose 5-Phosphate 3-Epimerase | D-ribulose 5-phosphate(2-) <-> D-xylulose 5-phosphate(2-) | cytosol | 5.1.3.1 | SPAR95_RS12790 | -
Ribose-5-Phosphate Isomerase | alpha-D-Ribose 5-phosphate <-> D-ribulose 5-phosphate(2-) | cytosol | 5.3.1.6 | SPAR95_RS07025 | -
glucose 6-phosphate dehydrogenase | D-Glucose 6-phosphate + NADP+ -> 6-phospho-D-glucono-1,5-lactone + H+ + NADPH | cytosol | - | 1159212.3.1296_46.peg | -
Phosphopentomutase | alpha-D-Ribose 1-phosphate <-> alpha-D-Ribose 5-phosphate | cytosol | 5.4.2.-, 5.4.2.2, 5.4.2.7 | SPAR95_RS07030 | -
Phosphoribosylpyrophosphate Synthetase | ATP + alpha-D-Ribose 5-phosphate <-> AMP + H+ + 5-Phospho-alpha-D-ribose 1-diphosphate | cytosol | 2.7.6.1 | SPAR95_RS03445 or SPAR95_RS08830 | -
L-ribulokinase (L-ribulose) | ATP + L-Ribulose -> ADP + H+ + L-Ribulose 5-phosphate | cytosol | 2.7.1.16 | - | -
Xylitol Dehydrogenase (D-Xyulose-Forming) | NAD+ + xylitol <-> H+ + NADH + D-xylulose | cytosol | 1.1.1.9 | SPAR95_RS08580 | -
Xylulokinase | ATP + D-xylulose -> ADP + H+ + D-xylulose 5-phosphate(2-) | cytosol | 2.7.1.17 | - | -
2-Deoxy-D-Ribose 1-Phosphate 1, 5-Phosphomutase Ec:5.4.2.7 | 2-Deoxy-D-ribose 1-phosphate <-> 2-deoxy-D-ribose 5-phosphate(2-) | cytosol | 5.4.2.7 | SPAR95_RS07030 | -